Xylan Metabolism in an organism or community that the file does not name
Subsystem of SRR9222355.asm1 (Gibbons-Lab/2021_microbiome_course_data), a genome-scale metabolic model of an organism or community that the file does not name. It holds 4 reactions and 1 gene.
The model file names no subsystems; reactions are grouped by the subsystem or pathway that their identifiers have in BiGG, VMH, KEGG or MetaCyc, so a group may be only a fragment of its pathway.

1. Alpha-glucuronidase, de-branching xylan
   H2O + Xylan (4 backbone units, 1 glcur side chain) <-> D-Glucuronate + Xylotetraose  (cytosol)

2. Exo-xylosidase
   3 H2O + Xylotetraose <-> 4 D-Xylose  (cytosol)
   Genes: k79_23_146

3. Exo-xylosidase
   2 H2O + Xylotriose <-> 3 D-Xylose  (cytosol)
   Genes: k79_23_146

4. Exo-xylosidase
   H2O + Xylobiose <-> 2 D-Xylose  (cytosol)
   Genes: k79_23_146